SRR9274897.asm1 (Gibbons-Lab/2021_microbiome_course_data): Propanoate metabolism
Organism: an organism or community that the file does not name
5 reactions and 4 genes.
The model file names no subsystems; reactions are grouped by the subsystem or pathway that their identifiers have in BiGG, VMH, KEGG or MetaCyc, so a group may be only a fragment of its pathway.

1. Acetyl-CoA synthase (propionate) (ACS2), EC 6.2.1.17
   ATP + CoA + Propionate (n-C3:0) → AMP + Propanoyl-CoA + Diphosphate  (cytosol)
   Genes: k141_53_28

2. PACPT_1
   CoA + Propionyladenylate ⇌ AMP + Propanoyl-CoA  (cytosol)
   Genes: k141_53_28

3. Propionyl-CoA carboxylase (PPCOAC), EC 6.4.1.3
   ATP + Bicarbonate + Propanoyl-CoA → ADP + H+ + (S)-Methylmalonyl-CoA + Phosphate  (cytosol)
   Genes: k141_150_35 or k141_92_108 or (k141_150_35 and k141_150_36)

4. APAT_1
   ATP + Propionate (n-C3:0) ⇌ Propionyladenylate + Diphosphate  (cytosol)
   Genes: k141_53_28

5. (S)-Methylmalonate semialdehyde:NAD+ oxidoreductase (CoA-propanoylating) (MMTSAO), EC 1.2.1.27
   CoA + (S)-Methylmalonate semialdehyde + NAD+ → CO2 + NADH + Propanoyl-CoA  (cytosol)